One subsystem of Model Exported from COBRA Toolbox (emilpaulitz/PCM), a genome-scale metabolic model of an organism or community that the file does not name: 13 reactions and 10 genes.

1. Chorismate pyruvate-lyase (amino-accepting), EC 4.1.3.27
   Glutamine + Chorismate + 31.5484 prot_A0A1I9LMN9 + 28.0599 prot_G00471 + 12.1614 prot_G01268 -> Pyruvate + Glutamate + H+, proton + Anthranilate  (chloroplast)
   Genes: At3g55870 and ATN13_2G28880 and ATN13_5G56810
   Note: GPR curated from Uniprot stating that this enzyme is aheterotetramer, and a phylogenetic tree from an MSA of allgenes from KEGG associated to this reaction to find out whichof the genes not manually curated in Uniprot is an isoform ofwhich manually curated subunit.

2. (1S,2R)-1-C-(indol-3-yl)glycerol 3-phosphate D-glyceraldehyde-3-phosphate-lyase (reversible), EC 4.2.1.20, 4.1.2.8
   2 H+, proton + Glyceraldehyde 3-phosphate + Indole + 1095.28 prot_G00821 + 1706.79 prot_G01190 -> Indoleglycerol phosphate  (chloroplast)
   Genes: ATN13_3G50190 and ATN13_4G34200

3. (1S,2R)-1-C-(indol-3-yl)glycerol 3-phosphate D-glyceraldehyde-3-phosphate-lyase, EC 4.2.1.20, 4.1.2.8
   Indoleglycerol phosphate + 494.642 prot_G00821 + 770.806 prot_G01190 -> 2 H+, proton + Glyceraldehyde 3-phosphate + Indole  (chloroplast)
   Genes: ATN13_3G50190 and ATN13_4G34200

4. (1S,2R)-1-C-(indol-3-yl)glycerol 3-phosphate D-glyceraldehyde-3-phosphate-lyase (reversible), EC 4.2.1.20, 4.1.2.8
   2 H+, proton + Glyceraldehyde 3-phosphate + Indole + 1095.28 prot_G00821 + 1683.57 prot_G01237 -> Indoleglycerol phosphate  (chloroplast)
   Genes: ATN13_3G50190 and ATN13_5G53860

5. (1S,2R)-1-C-(indol-3-yl)glycerol 3-phosphate D-glyceraldehyde-3-phosphate-lyase, EC 4.2.1.20, 4.1.2.8
   Indoleglycerol phosphate + 494.642 prot_G00821 + 760.323 prot_G01237 -> 2 H+, proton + Glyceraldehyde 3-phosphate + Indole  (chloroplast)
   Genes: ATN13_3G50190 and ATN13_5G53860

6. N-(5-Phospho-beta-D-ribosyl)anthranilate ketol-isomerase, EC 5.3.1.24
   3 H+, proton + N-(5-Phospho-D-ribosyl)anthranilate + 0.0663312 prot_G00279 -> 1-(2-Carboxyphenylamino)-1-deoxy-D-ribulose 5-phosphate  (chloroplast)
   Genes: ATN13_1G36330

7. 1-(2-Carboxyphenylamino)-1-deoxy-D-ribulose-5-phosphate carboxy-lyase(cyclizing), EC 4.1.1.48
   1-(2-Carboxyphenylamino)-1-deoxy-D-ribulose 5-phosphate + 0.447201 prot_standard -> H2O, water + Indoleglycerol phosphate + CO2, carbon dioxide  (chloroplast)

8. N-(5-Phospho-beta-D-ribosyl)anthranilate ketol-isomerase, EC 5.3.1.24
   3 H+, proton + N-(5-Phospho-D-ribosyl)anthranilate + 0.0540662 prot_G01502 -> 1-(2-Carboxyphenylamino)-1-deoxy-D-ribulose 5-phosphate  (chloroplast)
   Genes: ATN13_5G14350

9. L-serine hydro-lyase (adding indole; L-tryptophan-forming), EC 4.2.1.20
   Indole + Serine + 1095.28 prot_G00821 + 1706.79 prot_G01190 -> H2O, water + L-Tryptophan  (chloroplast)
   Genes: ATN13_3G50190 and ATN13_4G34200

10. L-serine hydro-lyase (adding indole; L-tryptophan-forming), EC 4.2.1.20
   Indole + Serine + 1095.28 prot_G00821 + 1683.57 prot_G01237 -> H2O, water + L-Tryptophan  (chloroplast)
   Genes: ATN13_3G50190 and ATN13_5G53860

11. N-(5-Phospho-D-ribosyl)anthranilate:pyrophosphate phosphoribosyl-transferase (reversible), EC 2.4.2.18
   Anthranilate + 5-Phosphoribosyl 1-pyrophosphate + 2.42304 prot_G01285 -> Diphosphate, Pyrophosphate + N-(5-Phospho-D-ribosyl)anthranilate  (chloroplast)
   Genes: ATN13_5G25710

12. N-(5-Phospho-D-ribosyl)anthranilate:pyrophosphate phosphoribosyl-transferase, EC 2.4.2.18
   Diphosphate, Pyrophosphate + N-(5-Phospho-D-ribosyl)anthranilate + 2.42304 prot_G01285 -> Anthranilate + 5-Phosphoribosyl 1-pyrophosphate  (chloroplast)
   Genes: ATN13_5G25710

13. Chorismate pyruvate-lyase (amino-accepting), EC 4.1.3.27
   Glutamine + Chorismate + 28.0599 prot_G00471 + 12.1614 prot_G01268 + 31.7586 prot_P32068 -> Pyruvate + Glutamate + H+, proton + Anthranilate  (chloroplast)
   Genes: At5g05730 and ATN13_2G28880 and ATN13_5G56810
   Note: GPR curated from Uniprot stating that this enzyme is aheterotetramer, and a phylogenetic tree from an MSA of allgenes from KEGG associated to this reaction to find out whichof the genes not manually curated in Uniprot is an isoform ofwhich manually curated subunit.

Subsystem: MetaCyc:L-tryptophan biosynthesis